Fatty acid biosynthesis - Janthinobacterium sp. LM6
KEGG pathway jal00061
Organism: Janthinobacterium sp. LM6 (Prokaryotes > Bacteria > Betaproteobacteria > Janthinobacterium)
Genes are placed on KEGG's reference pathway by orthology. The organism may not use every step.
Class: Metabolism > Lipid metabolism

## Fatty acid biosynthesis, elongation (module M00083, complete in this genome)
1. Acetyl-[acyl-carrier protein] + Malonyl-[acyl-carrier protein] => Acetoacetyl-[acp]. Acetyl-[acyl-carrier protein] + Malonyl-[acyl-carrier protein] <=> Acetoacetyl-[acp] + CO2 + Acyl-carrier protein (R04355, EC 2.3.1.179). Catalysed by 3-oxoacyl-[acyl-carrier-protein] synthase II: BZG29_19940.
2. Acetoacetyl-[acp] <=> (3R)-3-Hydroxybutanoyl-[acyl-carrier protein]. (3R)-3-Hydroxybutanoyl-[acyl-carrier protein] + NADP+ <=> Acetoacetyl-[acp] + NADPH + H+ (R04533, EC 1.1.1.100). Catalysed by 3-oxoacyl-[acyl-carrier protein] reductase: fabG (BZG29_19950), BZG29_16750, BZG29_10410.
3. (3R)-3-Hydroxybutanoyl-[acyl-carrier protein] <=> But-2-enoyl-[acyl-carrier protein]. (3R)-3-Hydroxybutanoyl-[acyl-carrier protein] <=> But-2-enoyl-[acyl-carrier protein] + H2O (R04428, EC 4.2.1.59). Catalysed by 3-hydroxyacyl-[acyl-carrier-protein] dehydratase: BZG29_13205.
4. But-2-enoyl-[acyl-carrier protein] <=> Butyryl-[acp]. Butyryl-[acp] + NAD+ <=> But-2-enoyl-[acyl-carrier protein] + NADH + H+ (R04429, EC 1.3.1.9). Catalysed by enoyl-[acyl-carrier protein] reductase I: BZG29_25480, BZG29_20030. Alternatively: Butyryl-[acp] + NADP+ <=> But-2-enoyl-[acyl-carrier protein] + NADPH + H+ (R04430, EC 1.3.1.10). Catalysed by enoyl-[acyl-carrier protein] reductase I: BZG29_25480, BZG29_20030.
5. Butyryl-[acp] + Malonyl-[acyl-carrier protein] => 3-Oxohexanoyl-[acp]. Butyryl-[acp] + Malonyl-[acyl-carrier protein] <=> 3-Oxohexanoyl-[acp] + CO2 + Acyl-carrier protein (R04952, EC 2.3.1.179). Catalysed by 3-oxoacyl-[acyl-carrier-protein] synthase II: BZG29_19940.
6. 3-Oxohexanoyl-[acp] <=> (3R)-3-Hydroxyhexanoyl-[acyl-carrier protein]. (3R)-3-Hydroxyhexanoyl-[acyl-carrier protein] + NADP+ <=> 3-Oxohexanoyl-[acp] + NADPH + H+ (R04953, EC 1.1.1.100). Catalysed by 3-oxoacyl-[acyl-carrier protein] reductase: fabG, BZG29_16750, BZG29_10410.
7. (3R)-3-Hydroxyhexanoyl-[acyl-carrier protein] <=> trans-Hex-2-enoyl-[acp]. (3R)-3-Hydroxyhexanoyl-[acyl-carrier protein] <=> trans-Hex-2-enoyl-[acp] + H2O (R04954, EC 4.2.1.59). Catalysed by 3-hydroxyacyl-[acyl-carrier-protein] dehydratase: BZG29_13205.
8. trans-Hex-2-enoyl-[acp] <=> Hexanoyl-[acp]. Hexanoyl-[acp] + NAD+ <=> trans-Hex-2-enoyl-[acp] + NADH + H+ (R04955, EC 1.3.1.9). Catalysed by enoyl-[acyl-carrier protein] reductase I: BZG29_25480, BZG29_20030. Alternatively: Hexanoyl-[acp] + NADP+ <=> trans-Hex-2-enoyl-[acp] + NADPH + H+ (R04956, EC 1.3.1.10). Catalysed by enoyl-[acyl-carrier protein] reductase I: BZG29_25480, BZG29_20030.
9. Hexanoyl-[acp] + Malonyl-[acyl-carrier protein] => 3-Oxooctanoyl-[acp]. Hexanoyl-[acp] + Malonyl-[acyl-carrier protein] <=> 3-Oxooctanoyl-[acp] + CO2 + Acyl-carrier protein (R04957, EC 2.3.1.179). Catalysed by 3-oxoacyl-[acyl-carrier-protein] synthase II: BZG29_19940.
10. 3-Oxooctanoyl-[acp] <=> (3R)-3-Hydroxyoctanoyl-[acyl-carrier protein]. (3R)-3-Hydroxyoctanoyl-[acyl-carrier protein] + NADP+ <=> 3-Oxooctanoyl-[acp] + NADPH + H+ (R04536, EC 1.1.1.100). Catalysed by 3-oxoacyl-[acyl-carrier protein] reductase: fabG, BZG29_16750, BZG29_10410.
11. (3R)-3-Hydroxyoctanoyl-[acyl-carrier protein] <=> trans-Oct-2-enoyl-[acp]. (3R)-3-Hydroxyoctanoyl-[acyl-carrier protein] <=> trans-Oct-2-enoyl-[acp] + H2O (R04537, EC 4.2.1.59). Catalysed by 3-hydroxyacyl-[acyl-carrier-protein] dehydratase: BZG29_13205.
12. trans-Oct-2-enoyl-[acp] <=> Octanoyl-[acp]. Octanoyl-[acp] + NAD+ <=> trans-Oct-2-enoyl-[acp] + NADH + H+ (R04958, EC 1.3.1.9). Catalysed by enoyl-[acyl-carrier protein] reductase I: BZG29_25480, BZG29_20030. Alternatively: Octanoyl-[acp] + NADP+ <=> trans-Oct-2-enoyl-[acp] + NADPH + H+ (R04959, EC 1.3.1.10). Catalysed by enoyl-[acyl-carrier protein] reductase I: BZG29_25480, BZG29_20030.
13. Octanoyl-[acp] + Malonyl-[acyl-carrier protein] => 3-Oxodecanoyl-[acp]. Octanoyl-[acp] + Malonyl-[acyl-carrier protein] <=> 3-Oxodecanoyl-[acp] + CO2 + Acyl-carrier protein (R04960, EC 2.3.1.179). Catalysed by 3-oxoacyl-[acyl-carrier-protein] synthase II: BZG29_19940.
14. 3-Oxodecanoyl-[acp] <=> (3R)-3-Hydroxydecanoyl-[acyl-carrier protein]. (3R)-3-Hydroxydecanoyl-[acyl-carrier protein] + NADP+ <=> 3-Oxodecanoyl-[acp] + NADPH (R04534, EC 1.1.1.100). Catalysed by 3-oxoacyl-[acyl-carrier protein] reductase: fabG, BZG29_16750, BZG29_10410.
15. (3R)-3-Hydroxydecanoyl-[acyl-carrier protein] <=> trans-Dec-2-enoyl-[acp]. (3R)-3-Hydroxydecanoyl-[acyl-carrier protein] <=> trans-Dec-2-enoyl-[acp] + H2O (R04535, EC 4.2.1.59). Catalysed by 3-hydroxyacyl-[acyl-carrier-protein] dehydratase: BZG29_13205.
16. trans-Dec-2-enoyl-[acp] <=> Decanoyl-[acp]. Decanoyl-[acp] + NAD+ <=> trans-Dec-2-enoyl-[acp] + NADH + H+ (R04961, EC 1.3.1.9). Catalysed by enoyl-[acyl-carrier protein] reductase I: BZG29_25480, BZG29_20030. Alternatively: Decanoyl-[acp] + NADP+ <=> trans-Dec-2-enoyl-[acp] + NADPH + H+ (R04962, EC 1.3.1.10). Catalysed by enoyl-[acyl-carrier protein] reductase I: BZG29_25480, BZG29_20030.
17. Decanoyl-[acp] + Malonyl-[acyl-carrier protein] => 3-Oxododecanoyl-[acp]. Decanoyl-[acp] + Malonyl-[acyl-carrier protein] <=> 3-Oxododecanoyl-[acp] + CO2 + Acyl-carrier protein (R04963, EC 2.3.1.179). Catalysed by 3-oxoacyl-[acyl-carrier-protein] synthase II: BZG29_19940.
18. 3-Oxododecanoyl-[acp] <=> (3R)-3-Hydroxydodecanoyl-[acyl-carrier protein]. (3R)-3-Hydroxydodecanoyl-[acyl-carrier protein] + NADP+ <=> 3-Oxododecanoyl-[acp] + NADPH + H+ (R04964, EC 1.1.1.100). Catalysed by 3-oxoacyl-[acyl-carrier protein] reductase: fabG, BZG29_16750, BZG29_10410.
19. (3R)-3-Hydroxydodecanoyl-[acyl-carrier protein] <=> trans-Dodec-2-enoyl-[acp]. (3R)-3-Hydroxydodecanoyl-[acyl-carrier protein] <=> trans-Dodec-2-enoyl-[acp] + H2O (R04965, EC 4.2.1.59). Catalysed by 3-hydroxyacyl-[acyl-carrier-protein] dehydratase: BZG29_13205.
20. trans-Dodec-2-enoyl-[acp] <=> Dodecanoyl-[acyl-carrier protein]. Dodecanoyl-[acyl-carrier protein] + NAD+ <=> trans-Dodec-2-enoyl-[acp] + NADH + H+ (R04724, EC 1.3.1.9). Catalysed by enoyl-[acyl-carrier protein] reductase I: BZG29_25480, BZG29_20030. Alternatively: Dodecanoyl-[acyl-carrier protein] + NADP+ <=> trans-Dodec-2-enoyl-[acp] + NADPH + H+ (R04725, EC 1.3.1.10). Catalysed by enoyl-[acyl-carrier protein] reductase I: BZG29_25480, BZG29_20030.
21. Dodecanoyl-[acyl-carrier protein] + Malonyl-[acyl-carrier protein] => 3-Oxotetradecanoyl-[acp]. Dodecanoyl-[acyl-carrier protein] + Malonyl-[acyl-carrier protein] <=> 3-Oxotetradecanoyl-[acp] + CO2 + Acyl-carrier protein (R04726, EC 2.3.1.179). Catalysed by 3-oxoacyl-[acyl-carrier-protein] synthase II: BZG29_19940.
22. 3-Oxotetradecanoyl-[acp] <=> (3R)-3-Hydroxytetradecanoyl-[acyl-carrier protein]. (3R)-3-Hydroxytetradecanoyl-[acyl-carrier protein] + NADP+ <=> 3-Oxotetradecanoyl-[acp] + NADPH + H+ (R04566, EC 1.1.1.100). Catalysed by 3-oxoacyl-[acyl-carrier protein] reductase: fabG, BZG29_16750, BZG29_10410.
23. (3R)-3-Hydroxytetradecanoyl-[acyl-carrier protein] <=> trans-Tetradec-2-enoyl-[acp]. (3R)-3-Hydroxytetradecanoyl-[acyl-carrier protein] <=> trans-Tetradec-2-enoyl-[acp] + H2O (R04568, EC 4.2.1.59). Catalysed by 3-hydroxyacyl-[acyl-carrier-protein] dehydratase: BZG29_13205.
24. trans-Tetradec-2-enoyl-[acp] <=> Tetradecanoyl-[acp]. Tetradecanoyl-[acp] + NAD+ <=> trans-Tetradec-2-enoyl-[acp] + NADH + H+ (R04966, EC 1.3.1.9). Catalysed by enoyl-[acyl-carrier protein] reductase I: BZG29_25480, BZG29_20030. Alternatively: Tetradecanoyl-[acp] + NADP+ <=> trans-Tetradec-2-enoyl-[acp] + NADPH + H+ (R04967, EC 1.3.1.10). Catalysed by enoyl-[acyl-carrier protein] reductase I: BZG29_25480, BZG29_20030.
25. Tetradecanoyl-[acp] + Malonyl-[acyl-carrier protein] => 3-Oxohexadecanoyl-[acp]. Tetradecanoyl-[acp] + Malonyl-[acyl-carrier protein] <=> 3-Oxohexadecanoyl-[acp] + CO2 + Acyl-carrier protein (R04968, EC 2.3.1.179). Catalysed by 3-oxoacyl-[acyl-carrier-protein] synthase II: BZG29_19940.
26. 3-Oxohexadecanoyl-[acp] <=> (3R)-3-Hydroxypalmitoyl-[acyl-carrier protein]. (3R)-3-Hydroxypalmitoyl-[acyl-carrier protein] + NADP+ <=> 3-Oxohexadecanoyl-[acp] + NADPH + H+ (R04543, EC 1.1.1.100). Catalysed by 3-oxoacyl-[acyl-carrier protein] reductase: fabG, BZG29_16750, BZG29_10410.
27. (3R)-3-Hydroxypalmitoyl-[acyl-carrier protein] <=> trans-Hexadec-2-enoyl-[acp]. (3R)-3-Hydroxypalmitoyl-[acyl-carrier protein] <=> trans-Hexadec-2-enoyl-[acp] + H2O (R04544, EC 4.2.1.59). Catalysed by 3-hydroxyacyl-[acyl-carrier-protein] dehydratase: BZG29_13205.
28. trans-Hexadec-2-enoyl-[acp] <=> Hexadecanoyl-[acp]. Hexadecanoyl-[acp] + NAD+ <=> trans-Hexadec-2-enoyl-[acp] + NADH + H+ (R04969, EC 1.3.1.9). Catalysed by enoyl-[acyl-carrier protein] reductase I: BZG29_25480, BZG29_20030. Alternatively: Hexadecanoyl-[acp] + NADP+ <=> trans-Hexadec-2-enoyl-[acp] + NADPH + H+ (R04970, EC 1.3.1.10). Catalysed by enoyl-[acyl-carrier protein] reductase I: BZG29_25480, BZG29_20030.

## Fatty acid biosynthesis, initiation (module M00082, complete in this genome)
1. Acetyl-CoA <=> Malonyl-CoA. ATP + Acetyl-CoA + HCO3- <=> ADP + Orthophosphate + Malonyl-CoA (R00742, EC 6.4.1.2). Catalysed by acetyl-CoA carboxylase, biotin carboxylase subunit: BZG29_25125; acetyl-CoA carboxylase carboxyl transferase subunit alpha: BZG29_10975; acetyl-CoA carboxylase carboxyl transferase subunit beta: BZG29_21925; acetyl-CoA carboxylase biotin carboxyl carrier protein: BZG29_25120.
2. Malonyl-CoA => Malonyl-[acyl-carrier protein]. Malonyl-CoA + Acyl-carrier protein <=> CoA + Malonyl-[acyl-carrier protein] (R01626, EC 2.3.1.39). Catalysed by [acyl-carrier-protein] S-malonyltransferase: BZG29_19955.
3. From the substrate of step 1: Acetyl-CoA => Acetyl-[acyl-carrier protein]. Reaction R01624. No gene is listed for this step.
4. Acetyl-[acyl-carrier protein] + Malonyl-[acyl-carrier protein] => Acetoacetyl-[acp]. Reaction R04355 (BZG29_19940), as in step 1 of module M00083.
- Alternative to steps 3-4: Acetyl-CoA + Malonyl-[acyl-carrier protein] => Acetoacetyl-[acp]. Acetyl-CoA + Malonyl-[acyl-carrier protein] <=> Acetoacetyl-[acp] + CoA + CO2 (R10707, EC 2.3.1.180). Catalysed by 3-oxoacyl-[acyl-carrier-protein] synthase III: BZG29_19960, BZG29_24470.

## Further reactions
- Hexadecanoic acid => Palmitoyl-CoA. ATP + Hexadecanoic acid + CoA <=> AMP + Palmitoyl-CoA + Diphosphate (R01280, EC 6.2.1.3). Catalysed by long-chain-fatty-acid---CoA ligase: BZG29_01855, BZG29_06350, BZG29_06345, BZG29_27375, BZG29_27380, BZG29_11840.
- Acyl-[acyl-carrier protein] + Malonyl-[acyl-carrier protein] => 3-Oxoacyl-[acyl-carrier protein]. Acyl-[acyl-carrier protein] + Malonyl-[acyl-carrier protein] <=> 3-Oxoacyl-[acyl-carrier protein] + CO2 + Acyl-carrier protein (R02768, EC 2.3.1.179). Catalysed by 3-oxoacyl-[acyl-carrier-protein] synthase II: BZG29_19940.
- 3-Oxoacyl-[acyl-carrier protein] <=> (3R)-3-Hydroxyacyl-[acyl-carrier protein]. (3R)-3-Hydroxyacyl-[acyl-carrier protein] + NADP+ <=> 3-Oxoacyl-[acyl-carrier protein] + NADPH + H+ (R02767, EC 1.1.1.100). Catalysed by 3-oxoacyl-[acyl-carrier protein] reductase: fabG, BZG29_16750, BZG29_10410.
- (3R)-3-Hydroxyacyl-[acyl-carrier protein] <=> trans-2,3-Dehydroacyl-[acyl-carrier protein]. (3R)-3-Hydroxyacyl-[acyl-carrier protein] <=> trans-2,3-Dehydroacyl-[acyl-carrier protein] + H2O (R10208, EC 4.2.1.59). Catalysed by 3-hydroxyacyl-[acyl-carrier-protein] dehydratase: BZG29_13205.
- trans-2,3-Dehydroacyl-[acyl-carrier protein] <=> Acyl-[acyl-carrier protein]. Acyl-[acyl-carrier protein] + NAD+ <=> trans-2,3-Dehydroacyl-[acyl-carrier protein] + NADH + H+ (R01403, EC 1.3.1.9). Catalysed by enoyl-[acyl-carrier protein] reductase I: BZG29_25480, BZG29_20030.
- trans-2,3-Dehydroacyl-[acyl-carrier protein] <=> Acyl-[acyl-carrier protein]. Acyl-[acyl-carrier protein] + NADP+ <=> trans-2,3-Dehydroacyl-[acyl-carrier protein] + NADPH + H+ (R01404, EC 1.3.1.10). Catalysed by enoyl-[acyl-carrier protein] reductase I: BZG29_25480, BZG29_20030.
- Hexadecanoyl-[acp] + Malonyl-[acyl-carrier protein] => 3-Oxostearoyl-[acp]. Hexadecanoyl-[acp] + Malonyl-[acyl-carrier protein] <=> 3-Oxostearoyl-[acp] + Acyl-carrier protein + CO2 (R07762, EC 2.3.1.179). Catalysed by 3-oxoacyl-[acyl-carrier-protein] synthase II: BZG29_19940.
- 3-Oxostearoyl-[acp] <=> (3R)-3-Hydroxyoctadecanoyl-[acyl-carrier protein]. 3-Oxostearoyl-[acp] + NADPH + H+ <=> (3R)-3-Hydroxyoctadecanoyl-[acyl-carrier protein] + NADP+ (R07763, EC 1.1.1.100). Catalysed by 3-oxoacyl-[acyl-carrier protein] reductase: fabG, BZG29_16750, BZG29_10410.
- (3R)-3-Hydroxyoctadecanoyl-[acyl-carrier protein] <=> (2E)-Octadecenoyl-[acp]. (3R)-3-Hydroxyoctadecanoyl-[acyl-carrier protein] <=> (2E)-Octadecenoyl-[acp] + H2O (R07764, EC 2.3.1.-, 4.2.1.-). Catalysed by 3-hydroxyacyl-[acyl-carrier-protein] dehydratase: BZG29_13205.
- (2E)-Octadecenoyl-[acp] <=> Octadecanoyl-[acyl-carrier protein]. (2E)-Octadecenoyl-[acp] + NADH + H+ <=> Octadecanoyl-[acyl-carrier protein] + NAD+ (R07765, EC 1.3.1.9). Catalysed by enoyl-[acyl-carrier protein] reductase I: BZG29_25480, BZG29_20030.
- Long-chain fatty acid => Long-chain acyl-CoA. ATP + Long-chain fatty acid + CoA <=> AMP + Diphosphate + Long-chain acyl-CoA (R00390, EC 6.2.1.3). Catalysed by long-chain-fatty-acid---CoA ligase: BZG29_01855, BZG29_06350, BZG29_06345, BZG29_27375, BZG29_27380, BZG29_11840.

## Other genes on the map
- BZG29_19945: acyl carrier protein [K02078]
- BZG29_14735: acyl carrier protein [K02078]

## Modules complete in this genome
- beta-Oxidation, acyl-CoA synthesis (M00086)
- Fatty acid biosynthesis, initiation (M00082)
- Fatty acid biosynthesis, elongation (M00083)
